A KEGG organism pathway
Organism: Clavispora lusitaniae ATCC 42720 (Eukaryotes > Fungi > Ascomycetes > Pichiomycetes)
Derived from the reference map by orthology, which does not show that the pathway is active here.

Reaction sequence 1
(1) 1-Phosphatidyl-D-myo-inositol => (GlcNAc)1 (Ino-P)1. UDP-N-acetyl-D-glucosamine + 1-Phosphatidyl-D-myo-inositol <=> UDP + G00143 (R05916, EC 2.4.1.198). Catalysed by phosphatidylinositol N-acetylglucosaminyltransferase subunit A: CLUG_03709; phosphatidylinositol N-acetylglucosaminyltransferase subunit H: CLUG_04313; phosphatidylinositol N-acetylglucosaminyltransferase subunit C: CLUG_05571; phosphatidylinositol N-acetylglucosaminyltransferase subunit Q: CLUG_02691; phosphatidylinositol N-acetylglucosaminyltransferase subunit P: CLUG_00432; dolichol phosphate-mannose biosynthesis regulatory protein: CLUG_01563.
(2) (GlcNAc)1 (Ino-P)1 => (GlcN)1 (Ino-P)1. G00143 + H2O <=> G00144 + Acetate (R05917, EC 3.5.1.89). Catalysed by N-acetylglucosaminylphosphatidylinositol deacetylase: CLUG_01303.
(3) (GlcN)1 (Ino-P)1 => (GlcN)1 (Ino(acyl)-P)1. G00144 + Palmitoyl-CoA <=> G00145 + CoA (R05918, EC 2.3.-.-). Catalysed by glucosaminylphosphatidylinositol acyltransferase: CLUG_01079.
(4) (GlcN)1 (Ino(acyl)-P)1 => (GlcN)1 (Ino(acyl)-P)1 (Man)1. Dolichyl phosphate D-mannose + G00145 <=> Dolichyl phosphate + G00146 (R05919, EC 2.4.1.-). Catalysed by GPI mannosyltransferase 1 subunit M: CLUG_05017.
(5) (GlcN)1 (Ino(acyl)-P)1 (Man)1 <=> (GlcN)1 (Ino(acyl)-P)1 (Man)2. G00146 + Dolichyl phosphate D-mannose <=> G13128 + Dolichyl phosphate (R12350, EC 2.4.1.-). Catalysed by GPI mannosyltransferase 2: CLUG_01403.
(6) (GlcN)1 (Ino(acyl)-P)1 (Man)2 <=> (GlcN)1 (Ino(acyl)-P)1 (Man)2 (EtN)1 (P)1. G13128 + Phosphatidylethanolamine <=> G00148 + 1,2-Diacyl-sn-glycerol (R12351, EC 2.7.-.-). Catalysed by GPI ethanolamine phosphate transferase 1: CLUG_00555.
(7) (GlcN)1 (Ino(acyl)-P)1 (Man)2 (EtN)1 (P)1 => (GlcN)1 (Ino(acyl)-P)1 (Man)3 (EtN)1 (P)1. Dolichyl phosphate D-mannose + G00148 <=> Dolichyl phosphate + G00149 (R05922, EC 2.4.1.-). Catalysed by GPI mannosyltransferase 3: CLUG_01826.
(8) (GlcN)1 (Ino(acyl)-P)1 (Man)3 (EtN)1 (P)1 => (GlcN)1 (Ino(acyl)-P)1 (Man)3 (EtN)2 (P)2. Phosphatidylethanolamine + G00149 <=> 1,2-Diacyl-sn-glycerol + G13044 (R08107, EC 2.7.-.-). Catalysed by GPI ethanolamine phosphate transferase 2/3 subunit F: CLUG_04993; GPI ethanolamine phosphate transferase 3 subunit O: CLUG_04295.
(9) (GlcN)1 (Ino(acyl)-P)1 (Man)3 (EtN)2 (P)2 => (GlcN)1 (Ino(acyl)-P)1 (Man)3 (EtN)3 (P)3. Phosphatidylethanolamine + G13044 <=> 1,2-Diacyl-sn-glycerol + G13152 (R12702, EC 2.7.-.-). Catalysed by GPI ethanolamine phosphate transferase 2/3 subunit F: CLUG_04993; ethanolamine phosphate transferase 2 subunit G: CLUG_00522.

Reaction sequence 2 (genes listed for only part of it)
(1) C22970 => C22971. C22970 + H2O <=> C22971 + Hexadecanoic acid (R13398, EC 3.-.-.-). Catalysed by GPI inositol-deacylase: CLUG_02494.
(2) C22971 => C22963. C22971 + H2O <=> C22963 + Ethanolamine phosphate (R13399, EC 3.1.-.-). Catalysed by ethanolamine phosphate phosphodiesterase: CLUG_03582, CLUG_00645.
(3) C22963 => C22964. C22963 + H2O <=> C22964 + Unsaturated fatty acid (R13394, EC 3.1.1.-). Catalysed by post-GPI attachment to proteins factor 3: CLUG_02625, CLUG_05938.
(4) C22964 => C22965. Reaction R13396. No gene is listed for this step.

Further reactions
- Dolichyl phosphate D-mannose + (GlcN)1 (Ino(acyl)-P)1 (Man)3 (EtN)1 (P)1 => (GlcN)1 (Ino(acyl)-P)1 (Man)4 (EtN)1 (P)1. Dolichyl phosphate D-mannose + G00149 <=> Dolichyl phosphate + G00140 (R07129, EC 2.4.1.-). Catalysed by GPI mannosyltransferase 4: CLUG_00882.
- (GlcN)1 (Ino(acyl)-P)1 (Man)4 (EtN)1 (P)1 + Phosphatidylethanolamine => (GlcN)1 (Ino(acyl)-P)1 (Man)4 (EtN)2 (P)2. Phosphatidylethanolamine + G00140 <=> 1,2-Diacyl-sn-glycerol + G00141 (R05923, EC 2.7.-.-). Catalysed by GPI ethanolamine phosphate transferase 2/3 subunit F: CLUG_04993; GPI ethanolamine phosphate transferase 3 subunit O: CLUG_04295.
- (GlcN)1 (Ino(acyl)-P)1 (Man)4 (EtN)2 (P)2 + Phosphatidylethanolamine => (GlcN)1 (Ino(acyl)-P)1 (Man)4 (EtN)3 (P)3. Phosphatidylethanolamine + G00141 <=> 1,2-Diacyl-sn-glycerol + G00151 (R05924, EC 2.7.-.-). Catalysed by GPI ethanolamine phosphate transferase 2/3 subunit F: CLUG_04993; ethanolamine phosphate transferase 2 subunit G: CLUG_00522.
- C22972 => Hexadecanoic acid + C22966. C22972 + H2O <=> C22966 + Hexadecanoic acid (R12687, EC 3.-.-.-). Catalysed by GPI inositol-deacylase: CLUG_02494.

Other genes on the map
- CLUG_00724: hypothetical protein [K05289]
- CLUG_02578: hypothetical protein [K05290]
- CLUG_00731: hypothetical protein [K05291]
- CLUG_01848: hypothetical protein [K05292]
- CLUG_05172: hypothetical protein [K05293]

Compounds on the reference map, across all species
Palmitoyl-CoA; Hexadecanoic acid; Ethanolamine phosphate; Phosphatidylethanolamine; Stearoyl-CoA; 1-Phosphatidyl-D-myo-inositol; Cerotoyl-CoA; C22963; C22964; C22965; C22966; C22967; C22968; C22970; C22971; C22972; (GlcN)1 (Ino(acyl)-P)1 (Man)4 (EtN)1 (P)1; (GlcN)1 (Ino(acyl)-P)1 (Man)4 (EtN)2 (P)2; (GlcN)1 (Ino(acyl)-P)1 (Man)4 (EtN)3 (P)3 (protein)1; (GlcNAc)1 (Ino-P)1; (GlcN)1 (Ino-P)1; (GlcN)1 (Ino(acyl)-P)1; (GlcN)1 (Ino(acyl)-P)1 (Man)1; (GlcN)1 (Ino(acyl)-P)1 (Man)2 (EtN)1 (P)1; (GlcN)1 (Ino(acyl)-P)1 (Man)3 (EtN)1 (P)1; (GlcN)1 (Ino(acyl)-P)1 (Man)4 (EtN)3 (P)3; UDP-N-acetyl-D-glucosamine; Dolichyl phosphate D-mannose; 6-(alpha-D-glucosaminyl)-1D-myo-inositol; (GlcN)1 (Ino(acyl)-P)1 (Man)3 (EtN)2 (P)2; (GlcN)1 (Man)3 (EtN)2 (P)2 (protein)1 (Ino-P)1; (GlcN)1 (Ino(acyl)-P)1 (Man)2; (GlcN)1 (Ino(acyl)-P)1 (Man)3 (EtN)3 (P)3 (protein)1; (GlcN)1 (Man)3 (EtN)3 (P)3 (protein)1 (Ino-P)1; (GlcN)1 (Ino(acyl)-P)1 (Man)3 (EtN)3 (P)3; (GalNAc)1 (GlcN)1 (Man)3 (EtN)2 (P)2 (protein)1 (Ino-P)1; (Gal)1 (GalNAc)1 (GlcN)1 (Man)3 (EtN)2 (P)2 (protein)1 (Ino-P)1; (Gal)1 (GalNAc)1 (GlcN)1 (Man)3 (Neu5Ac)1 (EtN)2 (P)2 (protein)1 (Ino-P)1; (GlcN)1 (Man)4 (EtN)3 (P)3 (protein)1 (Ino-P)1; (GlcN)1 (Man)4 (EtN)3 (P)3 (protein)1 (Cer)1 (Ino-P)1; (GlcN)1 (Man)4 (EtN)2 (P)2 (protein)1 (Cer)1 (Ino-P)1; (GlcN)1 (Man)4 (EtN)1 (P)1 (protein)1 (Cer)1 (Ino-P)1; (GlcN)1 (Man)5 (EtN)1 (P)1 (protein)1 (Cer)1 (Ino-P)1; (GlcN)1 (Man)4 (EtN)2 (P)2 (protein)1 (Ino-P)1; (GlcN)1 (Man)4 (EtN)1 (P)1 (protein)1 (Ino-P)1

This pathway is Glycosylphosphatidylinositol (GPI)-anchor biosynthesis - Clavispora lusitaniae ATCC 42720.
KEGG pathway clu00563
Class: Metabolism > Glycan biosynthesis and metabolism

Cell surface proteins can be attached to the cell membrane via the glycolipid structure called glycosylphosphatidylinositol (GPI) anchor. Hundreds of GPI-anchored proteins have been identified in many eukaryotes ranging from protozoa and fungi to mammals. All protein-linked GPI anchors share a common core structure, characterized by the substructure Man (a1-4) GlcN (a1-6) myo-inositol-1P-lipid. Biosynthesis of GPI anchors proceeds in three stages: (i) preassembly of a GPI precursor in the ER membrane, (ii) attachment of the GPI to the C-terminus of a newly synthesized protein in the lumen of the ER, and (iii) lipid remodeling and/or carbohydrate side-chain modifications in the ER and the Golgi. Defects of GPI anchor biosynthesis gene result in a genetic disorder, paroxysmal nocturnal hemoglobinuria.

Related pathways
- N-Glycan biosynthesis; Glycerophospholipid metabolism
